One subsystem of AGORA2 Blautia torques ERR1022404, a genome-scale metabolic model of Blautia torques ERR1022404, version 2.01: 7 reactions and 16 genes.

reaction | equation | compartment | EC | gene rule | PMID
Glycolate dehydrogenase (NAD) | glyoxylate + proton + Nicotinamide adenine dinucleotide - reduced => glycolate + Nicotinamide adenine dinucleotide | cytosol | 1.1.1.26 | ERR1022404.contigs.RAST.CDS.35 and ERR1022404.contigs.RAST.CDS.35 | -
Glycolate Dehydrogenase (NADP) | glyoxylate + proton + Nicotinamide adenine dinucleotide phosphate - reduced => glycolate + Nicotinamide adenine dinucleotide phosphate | cytosol | 1.1.1.79 | ERR1022404.contigs.RAST.CDS.35 and ERR1022404.contigs.RAST.CDS.35 | -
lacaldehyde reductase (S-propane-1,2-diol forming) | proton + (S)-lactaldehyde + Nicotinamide adenine dinucleotide - reduced <=> (S)-propane-1,2-diol + Nicotinamide adenine dinucleotide | cytosol | 1.1.1.77 | ERR1022404.contigs.RAST.CDS.5123 or ERR1022404.contigs.RAST.CDS.703 | -
Phosphoglycolate Phosphatase | 2-phosphonatoglycolate(3-) + Water => glycolate + hydrogenphosphate | cytosol | 3.1.3.18 | ERR1022404.contigs.RAST.CDS.5836 or ERR1022404.contigs.RAST.CDS.2857 or ERR1022404.contigs.RAST.CDS.3656 or ERR1022404.contigs.RAST.CDS.3806 | -
L(+)-tartrate dehydratase | L-tartrate => Water + Oxaloacetate | cytosol | 4.2.1.32 | (ERR1022404.contigs.RAST.CDS.5416 or ERR1022404.contigs.RAST.CDS.4868 or ERR1022404.contigs.RAST.CDS.1786) or (ERR1022404.contigs.RAST.CDS.1785 or ERR1022404.contigs.RAST.CDS.5415 or ERR1022404.contigs.RAST.CDS.4869) | -
tartronate semialdehyde reductase irreversible | 2-Hydroxy-3-oxopropanoate + proton + Nicotinamide adenine dinucleotide - reduced => D-glycerate + Nicotinamide adenine dinucleotide | cytosol | - | ERR1022404.contigs.RAST.CDS.2629 or ERR1022404.contigs.RAST.CDS.4074 or ERR1022404.contigs.RAST.CDS.2635 | -
tartronate semialdehyde reductase, NADP | 2-Hydroxy-3-oxopropanoate + proton + Nicotinamide adenine dinucleotide phosphate - reduced <=> D-glycerate + Nicotinamide adenine dinucleotide phosphate | cytosol | 1.1.1.60 | ERR1022404.contigs.RAST.CDS.4074 or ERR1022404.contigs.RAST.CDS.2635 or ERR1022404.contigs.RAST.CDS.2629 | -

Subsystem: Glyoxylate and dicarboxylate metabolism